One subsystem of 2104.464 (emmamglass/PATHGENN), a genome-scale metabolic model of Mycoplasmoides pneumoniae: 4 reactions and 1 gene.
The model file names no subsystems; reactions are grouped by the subsystem or pathway that their identifiers have in BiGG, VMH, KEGG or MetaCyc, so a group may be only a fragment of its pathway.

reaction | equation | compartment | EC | gene rule | PMID
L-Alanine:Oxaloacetate Aminotransferase | Oxaloacetate + L-Alanine → Pyruvate + L-Aspartate | cytosol | 2.6.1.12 | - | -
1-Pyrroline-5-Carboxylate Dehydrogenase | 2 H2O + NAD + 1-Pyrroline-5-carboxylate → NADH + L-Glutamate + H+ | cytosol | 1.5.1.12 | - | -
L-glutamate:NAD+ oxidoreductase (transaminating) | 2 L-Glutamate + NAD → 2-Oxoglutarate + L-Glutamine + NADH + H+ | cytosol | 1.4.1.14 | - | -
GLUN | H2O + L-Glutamine → NH3 + L-Glutamate | cytosol | 3.5.1.2, 3.5.1.38, 6.3.5.4 | haxi:HAALTHF_04080n | -

Subsystem: Alanine, aspartate and glutamate metabolism